# Cardiolipin Biosynthesis CL(i-14:0/i-13:0/i-21:0/a-17:0) (SMP0062241, PW063193)

Organism: Homo sapiens
Category: Disease

## Summary
Cardiolipin (CL) is an important component of the inner mitochondrial membrane where it constitutes about 20% of the total lipid composition. It is essential for the optimal function of numerous enzymes that are involved in mitochondrial energy metabolism. (Wikipedia) Cardiolipin biosynthesis occurs mainly in the mitochondria, but there also exists an alternative synthesis route for CDP-diacylglycerol that takes place in the endoplasmic reticulum. This second route may supplement this pathway. All membrane-localized enzymes are coloured dark green in the image. First, dihydroxyacetone phosphate (or glycerone phosphate) from glycolysis is used by the cytosolic enzyme glycerol-3-phosphate dehydrogenase [NAD(+)] to synthesize sn-glycerol 3-phosphate. Second, the mitochondrial outer membrane enzyme glycerol-3-phosphate acyltransferase esterifies an acyl-group to the sn-1 position of sn-glycerol 3-phosphate to form 1-acyl-sn-glycerol 3-phosphate (lysophosphatidic acid or LPA). Third, the enzyme 1-acyl-sn-glycerol-3-phosphate acyltransferase converts LPA into phosphatidic acid (PA or 1,2-diacyl-sn-glycerol 3-phosphate) by esterifying an acyl-group to the sn-2 position of the glycerol backbone. PA is then transferred to the inner mitochondrial membrane to continue cardiolipin synthesis. Fourth, magnesium-dependent phosphatidate cytidylyltransferase catalyzes the conversion of PA into CDP-diacylglycerol. Fifth, CDP-diacylglycerol--glycerol-3-phosphate 3-phosphatidyltransferase synthesizes phosphatidylglycerophosphate (PGP). Sixth, phosphatidylglycerophosphatase and protein-tyrosine phosphatase dephosphorylates PGP to form phosphatidylglycerol (PG). Last, cardiolipin synthase catalyzes the synthesis of cardiolipin by transferring a phosphatidyl group from a second CDP-diacylglycerol to PG. It requires a divalent metal cation cofactor. Newly synthesized cardiolipins undergo remodeling, a process carried out by the enzyme tafazzin. A mutated tafazzin gene disrupts this post-synthetic remodeling and causes Barth syndrome (BTHS), an X-linked human disease (PMID: 16973164). BTHS patients seem to lack acyl specificity and consequently, many potential cardiolipin species can exist (PMID: 16226238).

## Reactions
1. NADH + Dihydroxyacetone phosphate + Hydrogen Ion => NAD + Glycerol 3-phosphate; enzyme: Glycerol-3-phosphate dehydrogenase [NAD(+)], cytoplasmic (GPD1)
2. Isotetradecanoyl-CoA + Glycerol 3-phosphate => Coenzyme A + LPA(i-14:0/0:0); enzyme: Glycerol-3-phosphate acyltransferase 1, mitochondrial (GPAM)
3. LPA(i-14:0/0:0) + Isotridecanoyl-CoA => PA(i-14:0/i-13:0) + Coenzyme A; enzyme: 1-acyl-sn-glycerol-3-phosphate acyltransferase epsilon (AGPAT5)
4. PA(i-14:0/i-13:0) + Cytidine triphosphate => CDP-DG(i-14:0/i-13:0) + Pyrophosphate; enzyme: Phosphatidate cytidylyltransferase 2 (CDS2); EC 2.7.7.41
5. CDP-DG(i-14:0/i-13:0) + Glycerol 3-phosphate => Cytidine monophosphate + PGP(i-14:0/i-13:0); enzyme: CDP-diacylglycerol--glycerol-3-phosphate 3-phosphatidyltransferase, mitochondrial (PGS1); EC 2.7.8.5
6. Water + PGP(i-14:0/i-13:0) => PG(i-14:0/i-13:0) + Phosphate; enzyme: Phosphatidylglycerophosphatase and protein-tyrosine phosphatase 1 (PTPMT1)
7. CDP-DG(i-21:0/a-17:0) + PG(i-14:0/i-13:0) => Cytidine monophosphate + CL(i-14:0/i-13:0/i-21:0/a-17:0); enzyme: Cardiolipin synthase (CRLS1)

## Linked pathways
Glycolysis via Dihydroxyacetone phosphate

## Proteins
Phosphatidate cytidylyltransferase 2 (CDS2, O95674); Cardiolipin synthase (CRLS1, Q9UJA2); CDP-diacylglycerol--glycerol-3-phosphate 3-phosphatidyltransferase, mitochondrial (PGS1, Q32NB8); Glycerol-3-phosphate acyltransferase 1, mitochondrial (GPAM, Q9HCL2); Glycerol-3-phosphate dehydrogenase [NAD(+)], cytoplasmic (GPD1, P21695); Phosphatidylglycerophosphatase and protein-tyrosine phosphatase 1 (PTPMT1, Q8WUK0); 1-acyl-sn-glycerol-3-phosphate acyltransferase epsilon (AGPAT5, Q9NUQ2)

## Metabolites
CDP-DG(i-14:0/i-13:0); CDP-DG(i-21:0/a-17:0); CL(i-14:0/i-13:0/i-21:0/a-17:0); Coenzyme A; Cytidine monophosphate; Cytidine triphosphate; Dihydroxyacetone phosphate; Glycerol 3-phosphate; Hydrogen Ion; Isotetradecanoyl-CoA; Isotridecanoyl-CoA; LPA(i-14:0/0:0); NAD; NADH; PA(i-14:0/i-13:0); PG(i-14:0/i-13:0); PGP(i-14:0/i-13:0); Phosphate; Pyrophosphate; Water

## References
PMID 16678169, PMID 21173190, PMID 22409430, PMID 18238778, PMID 16460752, PMID 24549054, PMID 7772607, PMID 14702039, PMID 17974005